Valine, leucine and isoleucine degradation in Limosilactobacillus mucosae LM1
Subsystem of Lactobacillus mucosae LM1 (Tjmoutinho/Lactobacillus), a genome-scale metabolic model of Limosilactobacillus mucosae LM1. It holds 3 reactions and 1 gene.
The model file names no subsystems; reactions are grouped by the subsystem or pathway that their identifiers have in BiGG, VMH, KEGG or MetaCyc, so a group may be only a fragment of its pathway.

- Acetyl-CoA + Propionyl-CoA ⇌ CoA + 2-Methylacetoacetyl-CoA in the cytosol. acetyl-CoA:propanoyl-CoA 2-C-acetyltransferase (EC 2.3.1.16, 2.3.1.9), encoded by 1130798_._3_._peg_._802.
- 2-Oxoglutarate + L-Isoleucine → L-Glutamate + 3MOP in the cytosol. L-Isoleucine:2-oxoglutarate aminotransferase (EC 2.6.1.42), no gene assigned.
- 2-Oxoglutarate + L-Leucine → L-Glutamate + 4MOP in the cytosol. L-Leucine:2-oxoglutarate aminotransferase (EC 2.6.1.42, 2.6.1.6, 2.6.1.67), no gene assigned.